Transport in an organism or community that the file does not name (part 100 of 103)
Subsystem of modelKMX_galactosidase (edkerk/pcSecYeastSpecies), a genome-scale metabolic model of an organism or community that the file does not name. It holds 21473 reactions and 269 genes.
The model file names no subsystems; reactions are grouped by the subsystem or pathway that their identifiers have in BiGG, VMH, KEGG or MetaCyc, so a group may be only a fragment of its pathway.

reaction | equation | compartment | EC | gene rule | PMID
diffusion: ascorbate [e]<=>[c] | ascorbate [cytoplasm] → ascorbate [extracellular] | several | - | KLMA_10712 | -
diffusion: ascorbate [e]<=>[c] | ascorbate [extracellular] → ascorbate [cytoplasm] | several | - | KLMA_10712 | -
diffusion: ascorbate [e]<=>[c] | ascorbate [cytoplasm] → ascorbate [extracellular] | several | - | KLMA_50274 | -
diffusion: ascorbate [e]<=>[c] | ascorbate [extracellular] → ascorbate [cytoplasm] | several | - | KLMA_50274 | -
diffusion: beta-D-glucose 6-phosphate [e]<=>[c] | beta-D-glucose 6-phosphate [cytoplasm] → beta-D-glucose 6-phosphate [extracellular] | several | - | KLMA_20691 | -
diffusion: beta-D-glucose 6-phosphate [e]<=>[c] | beta-D-glucose 6-phosphate [extracellular] → beta-D-glucose 6-phosphate [cytoplasm] | several | - | KLMA_20691 | -
diffusion: beta-D-glucose 6-phosphate [e]<=>[c] | beta-D-glucose 6-phosphate [cytoplasm] → beta-D-glucose 6-phosphate [extracellular] | several | - | KLMA_60040 | -
diffusion: beta-D-glucose 6-phosphate [e]<=>[c] | beta-D-glucose 6-phosphate [extracellular] → beta-D-glucose 6-phosphate [cytoplasm] | several | - | KLMA_60040 | -
diffusion: beta-D-glucose 6-phosphate [e]<=>[c] | beta-D-glucose 6-phosphate [cytoplasm] → beta-D-glucose 6-phosphate [extracellular] | several | - | KLMA_20459 | -
diffusion: beta-D-glucose 6-phosphate [e]<=>[c] | beta-D-glucose 6-phosphate [extracellular] → beta-D-glucose 6-phosphate [cytoplasm] | several | - | KLMA_20459 | -
diffusion: beta-D-glucose 6-phosphate [e]<=>[c] | beta-D-glucose 6-phosphate [cytoplasm] → beta-D-glucose 6-phosphate [extracellular] | several | - | KLMA_80367 | -
diffusion: beta-D-glucose 6-phosphate [e]<=>[c] | beta-D-glucose 6-phosphate [extracellular] → beta-D-glucose 6-phosphate [cytoplasm] | several | - | KLMA_80367 | -
diffusion: beta-D-glucose 6-phosphate [e]<=>[c] | beta-D-glucose 6-phosphate [cytoplasm] → beta-D-glucose 6-phosphate [extracellular] | several | - | KLMA_50592 | -
diffusion: beta-D-glucose 6-phosphate [e]<=>[c] | beta-D-glucose 6-phosphate [extracellular] → beta-D-glucose 6-phosphate [cytoplasm] | several | - | KLMA_50592 | -
diffusion: beta-D-glucose 6-phosphate [e]<=>[c] | beta-D-glucose 6-phosphate [cytoplasm] → beta-D-glucose 6-phosphate [extracellular] | several | - | KLMA_10712 | -
diffusion: beta-D-glucose 6-phosphate [e]<=>[c] | beta-D-glucose 6-phosphate [extracellular] → beta-D-glucose 6-phosphate [cytoplasm] | several | - | KLMA_10712 | -
diffusion: beta-D-glucose 6-phosphate [e]<=>[c] | beta-D-glucose 6-phosphate [cytoplasm] → beta-D-glucose 6-phosphate [extracellular] | several | - | KLMA_50274 | -
diffusion: beta-D-glucose 6-phosphate [e]<=>[c] | beta-D-glucose 6-phosphate [extracellular] → beta-D-glucose 6-phosphate [cytoplasm] | several | - | KLMA_50274 | -
diffusion: cytidine [e]<=>[c] | cytidine [extracellular] → cytidine [cytoplasm] | several | - | KLMA_30234 | -
diffusion: cytidine [e]<=>[c] | cytidine [cytoplasm] → cytidine [extracellular] | several | - | KLMA_30234 | -
diffusion: D-4-hydroxy-2-oxoglutarate [m]<=>[c] | D-4-hydroxy-2-oxoglutarate [mitochondrion] → D-4-hydroxy-2-oxoglutarate [cytoplasm] | several | - | KLMA_60040 | -
diffusion: D-4-hydroxy-2-oxoglutarate [m]<=>[c] | D-4-hydroxy-2-oxoglutarate [cytoplasm] → D-4-hydroxy-2-oxoglutarate [mitochondrion] | several | - | KLMA_60040 | -
diffusion: D-4-hydroxy-2-oxoglutarate [m]=>[c] | D-4-hydroxy-2-oxoglutarate [mitochondrion] → D-4-hydroxy-2-oxoglutarate [cytoplasm] | several | - | KLMA_30208 | -
diffusion: deoxycytidine [e]<=>[c] | deoxycytidine [extracellular] → deoxycytidine [cytoplasm] | several | - | KLMA_30234 | -
diffusion: deoxycytidine [e]<=>[c] | deoxycytidine [cytoplasm] → deoxycytidine [extracellular] | several | - | KLMA_30234 | -
diffusion: erythro-4-hydroxy-L-glutamic acid [m]<=>[c] | erythro-4-hydroxy-L-glutamic acid [mitochondrion] → erythro-4-hydroxy-L-glutamic acid [cytoplasm] | several | - | KLMA_60040 | -
diffusion: erythro-4-hydroxy-L-glutamic acid [m]<=>[c] | erythro-4-hydroxy-L-glutamic acid [cytoplasm] → erythro-4-hydroxy-L-glutamic acid [mitochondrion] | several | - | KLMA_60040 | -
diffusion: erythro-4-hydroxy-L-glutamic acid [m]=>[c] | erythro-4-hydroxy-L-glutamic acid [mitochondrion] → erythro-4-hydroxy-L-glutamic acid [cytoplasm] | several | - | KLMA_30208 | -
diffusion: guanosine [e]<=>[c] | guanosine [extracellular] → guanosine [cytoplasm] | several | - | KLMA_30234 | -
diffusion: guanosine [e]<=>[c] | guanosine [cytoplasm] → guanosine [extracellular] | several | - | KLMA_30234 | -
diffusion: homoisocitrate [m]<=>[c] | homoisocitrate [mitochondrion] → homoisocitrate [cytoplasm] | several | - | KLMA_60040 | -
diffusion: homoisocitrate [m]<=>[c] | homoisocitrate [cytoplasm] → homoisocitrate [mitochondrion] | several | - | KLMA_60040 | -
diffusion: homoisocitrate [m]=>[c] | homoisocitrate [mitochondrion] → homoisocitrate [cytoplasm] | several | - | KLMA_30208 | -
diffusion: inosine [e]<=>[c] | inosine [extracellular] → inosine [cytoplasm] | several | - | KLMA_30234 | -
diffusion: inosine [e]<=>[c] | inosine [cytoplasm] → inosine [extracellular] | several | - | KLMA_30234 | -
diffusion: L-aspartate 4-semialdehyde [m]<=>[c] | L-aspartate 4-semialdehyde [mitochondrion] → L-aspartate 4-semialdehyde [cytoplasm] | several | - | KLMA_60040 | -
diffusion: L-aspartate 4-semialdehyde [m]<=>[c] | L-aspartate 4-semialdehyde [cytoplasm] → L-aspartate 4-semialdehyde [mitochondrion] | several | - | KLMA_60040 | -
diffusion: L-aspartate 4-semialdehyde [m]=>[c] | L-aspartate 4-semialdehyde [mitochondrion] → L-aspartate 4-semialdehyde [cytoplasm] | several | - | KLMA_30208 | -
diffusion: sn-glycero-3-phosphocholine[e]<=>[c] | sn-glycero-3-phosphocholine [extracellular] → sn-glycero-3-phosphocholine [cytoplasm] | several | - | KLMA_30601 | -
diffusion: sn-glycero-3-phosphocholine[e]<=>[c] | sn-glycero-3-phosphocholine [cytoplasm] → sn-glycero-3-phosphocholine [extracellular] | several | - | KLMA_30601 | -
diffusion: sn-glycero-3-phosphocholine[e]<=>[c] | sn-glycero-3-phosphocholine [extracellular] → sn-glycero-3-phosphocholine [cytoplasm] | several | - | KLMA_30672 | -
diffusion: sn-glycero-3-phosphocholine[e]<=>[c] | sn-glycero-3-phosphocholine [cytoplasm] → sn-glycero-3-phosphocholine [extracellular] | several | - | KLMA_30672 | -
diffusion: stearate [e]<=>[c] | stearate [cytoplasm] → stearate [extracellular] | several | - | KLMA_20691 | -
diffusion: stearate [e]<=>[c] | stearate [extracellular] → stearate [cytoplasm] | several | - | KLMA_20691 | -
diffusion: stearate [e]<=>[c] | stearate [cytoplasm] → stearate [extracellular] | several | - | KLMA_20459 | -
diffusion: stearate [e]<=>[c] | stearate [extracellular] → stearate [cytoplasm] | several | - | KLMA_20459 | -
diffusion: stearate [e]<=>[c] | stearate [cytoplasm] → stearate [extracellular] | several | - | KLMA_80367 | -
diffusion: stearate [e]<=>[c] | stearate [extracellular] → stearate [cytoplasm] | several | - | KLMA_80367 | -
diffusion: stearate [e]<=>[c] | stearate [cytoplasm] → stearate [extracellular] | several | - | KLMA_50592 | -
diffusion: stearate [e]<=>[c] | stearate [extracellular] → stearate [cytoplasm] | several | - | KLMA_50592 | -
diffusion: stearate [e]<=>[c] | stearate [cytoplasm] → stearate [extracellular] | several | - | KLMA_10712 | -
diffusion: stearate [e]<=>[c] | stearate [extracellular] → stearate [cytoplasm] | several | - | KLMA_10712 | -
diffusion: stearate [e]<=>[c] | stearate [cytoplasm] → stearate [extracellular] | several | - | KLMA_50274 | -
diffusion: stearate [e]<=>[c] | stearate [extracellular] → stearate [cytoplasm] | several | - | KLMA_50274 | -
diffusion: stearate [m]<=>[c] | stearate [cytoplasm] → stearate [mitochondrion] | several | - | KLMA_50482 | -
diffusion: stearate [m]<=>[c] | stearate [mitochondrion] → stearate [cytoplasm] | several | - | KLMA_50482 | -
SAM transporting into nucleus | S-adenosyl-L-homocysteine [cytoplasm] → S-adenosyl-L-homocysteine [nucleus] | several | - | - | -
SAM transporting from nucleus | S-adenosyl-L-homocysteine [nucleus] → S-adenosyl-L-homocysteine [cytoplasm] | several | - | - | -
SAM transporting into nucleus | NADP(+) [cytoplasm] → NADP(+) [nucleus] | several | - | - | -
SAM transporting from nucleus | NADP(+) [nucleus] → NADP(+) [cytoplasm] | several | - | - | -
r_1303_2_complex_formation | KLMA_10655_folding [cell envelope] → r 1303 2 complex [cytoplasm] | several | - | - | -
r_1303_3_complex_formation | KLMA_40244_folding [cell envelope] → r 1303 3 complex [cytoplasm] | several | - | - | -
r_1303_4_complex_formation | KLMA_40245_folding [cell envelope] → r 1303 4 complex [cytoplasm] | several | - | - | -
r_1303_5_complex_formation | KLMA_10653_folding [cell envelope] → r 1303 5 complex [cytoplasm] | several | - | - | -
r_1304_1_complex_formation | KLMA_10655_folding [cell envelope] → r 1304 1 complex [cytoplasm] | several | - | - | -
r_1304_2_complex_formation | KLMA_40244_folding [cell envelope] → r 1304 2 complex [cytoplasm] | several | - | - | -
r_1304_3_complex_formation | KLMA_40245_folding [cell envelope] → r 1304 3 complex [cytoplasm] | several | - | - | -
r_1304_4_complex_formation | KLMA_10653_folding [cell envelope] → r 1304 4 complex [cytoplasm] | several | - | - | -
r_1305_2_complex_formation | KLMA_10655_folding [cell envelope] → r 1305 2 complex [cytoplasm] | several | - | - | -
r_1305_3_complex_formation | KLMA_40244_folding [cell envelope] → r 1305 3 complex [cytoplasm] | several | - | - | -
r_1305_4_complex_formation | KLMA_40245_folding [cell envelope] → r 1305 4 complex [cytoplasm] | several | - | - | -
r_1305_5_complex_formation | KLMA_10653_folding [cell envelope] → r 1305 5 complex [cytoplasm] | several | - | - | -
r_1306_1_complex_formation | KLMA_10655_folding [cell envelope] → r 1306 1 complex [cytoplasm] | several | - | - | -
r_1306_2_complex_formation | KLMA_40244_folding [cell envelope] → r 1306 2 complex [cytoplasm] | several | - | - | -
r_1306_3_complex_formation | KLMA_40245_folding [cell envelope] → r 1306 3 complex [cytoplasm] | several | - | - | -
r_1306_4_complex_formation | KLMA_10653_folding [cell envelope] → r 1306 4 complex [cytoplasm] | several | - | - | -
r_1309_1_complex_formation | KLMA_10655_folding [cell envelope] → r 1309 1 complex [cytoplasm] | several | - | - | -
r_1309_2_complex_formation | KLMA_40244_folding [cell envelope] → r 1309 2 complex [cytoplasm] | several | - | - | -
r_1309_3_complex_formation | KLMA_40245_folding [cell envelope] → r 1309 3 complex [cytoplasm] | several | - | - | -
r_1309_4_complex_formation | KLMA_10653_folding [cell envelope] → r 1309 4 complex [cytoplasm] | several | - | - | -
r_1430_5_fwd_complex_formation | KLMA_30093_folding [cell envelope] → r 1430 5 fwd complex [cytoplasm] | several | - | - | -
r_1430_5_rvs_complex_formation | KLMA_30093_folding [cell envelope] → r 1430 5 rvs complex [cytoplasm] | several | - | - | -
r_1430_6_fwd_complex_formation | KLMA_20795_folding [cell envelope] → r 1430 6 fwd complex [cytoplasm] | several | - | - | -
r_1430_6_rvs_complex_formation | KLMA_20795_folding [cell envelope] → r 1430 6 rvs complex [cytoplasm] | several | - | - | -
r_1431_5_fwd_complex_formation | KLMA_30093_folding [cell envelope] → r 1431 5 fwd complex [cytoplasm] | several | - | - | -
r_1431_5_rvs_complex_formation | KLMA_30093_folding [cell envelope] → r 1431 5 rvs complex [cytoplasm] | several | - | - | -
r_1431_6_fwd_complex_formation | KLMA_20795_folding [cell envelope] → r 1431 6 fwd complex [cytoplasm] | several | - | - | -
r_1431_6_rvs_complex_formation | KLMA_20795_folding [cell envelope] → r 1431 6 rvs complex [cytoplasm] | several | - | - | -
r_1432_5_fwd_complex_formation | KLMA_20795_folding [cell envelope] → r 1432 5 fwd complex [cytoplasm] | several | - | - | -
r_1432_5_rvs_complex_formation | KLMA_20795_folding [cell envelope] → r 1432 5 rvs complex [cytoplasm] | several | - | - | -
r_1433_4_fwd_complex_formation | KLMA_30093_folding [cell envelope] → r 1433 4 fwd complex [cytoplasm] | several | - | - | -
r_1433_4_rvs_complex_formation | KLMA_30093_folding [cell envelope] → r 1433 4 rvs complex [cytoplasm] | several | - | - | -
r_1433_5_fwd_complex_formation | KLMA_20795_folding [cell envelope] → r 1433 5 fwd complex [cytoplasm] | several | - | - | -
r_1433_5_rvs_complex_formation | KLMA_20795_folding [cell envelope] → r 1433 5 rvs complex [cytoplasm] | several | - | - | -
r_1437_4_fwd_complex_formation | KLMA_30093_folding [cell envelope] → r 1437 4 fwd complex [cytoplasm] | several | - | - | -
r_1437_4_rvs_complex_formation | KLMA_30093_folding [cell envelope] → r 1437 4 rvs complex [cytoplasm] | several | - | - | -
r_1437_5_fwd_complex_formation | KLMA_20795_folding [cell envelope] → r 1437 5 fwd complex [cytoplasm] | several | - | - | -
r_1437_5_rvs_complex_formation | KLMA_20795_folding [cell envelope] → r 1437 5 rvs complex [cytoplasm] | several | - | - | -
r_1438_2_fwd_complex_formation | KLMA_30093_folding [cell envelope] → r 1438 2 fwd complex [cytoplasm] | several | - | - | -
r_1438_2_rvs_complex_formation | KLMA_30093_folding [cell envelope] → r 1438 2 rvs complex [cytoplasm] | several | - | - | -
r_1439_2_fwd_complex_formation | KLMA_30093_folding [cell envelope] → r 1439 2 fwd complex [cytoplasm] | several | - | - | -
r_1439_2_rvs_complex_formation | KLMA_30093_folding [cell envelope] → r 1439 2 rvs complex [cytoplasm] | several | - | - | -
r_1440_2_fwd_complex_formation | KLMA_30093_folding [cell envelope] → r 1440 2 fwd complex [cytoplasm] | several | - | - | -
r_1440_2_rvs_complex_formation | KLMA_30093_folding [cell envelope] → r 1440 2 rvs complex [cytoplasm] | several | - | - | -
r_1442_5_fwd_complex_formation | KLMA_30093_folding [cell envelope] → r 1442 5 fwd complex [cytoplasm] | several | - | - | -
r_1442_5_rvs_complex_formation | KLMA_30093_folding [cell envelope] → r 1442 5 rvs complex [cytoplasm] | several | - | - | -
r_1442_6_fwd_complex_formation | KLMA_20795_folding [cell envelope] → r 1442 6 fwd complex [cytoplasm] | several | - | - | -
r_1442_6_rvs_complex_formation | KLMA_20795_folding [cell envelope] → r 1442 6 rvs complex [cytoplasm] | several | - | - | -
r_1444_2_fwd_complex_formation | KLMA_60531_folding [cell envelope] → r 1444 2 fwd complex [cytoplasm] | several | - | - | -
r_1444_2_rvs_complex_formation | KLMA_60531_folding [cell envelope] → r 1444 2 rvs complex [cytoplasm] | several | - | - | -
r_1444_4_fwd_complex_formation | KLMA_30093_folding [cell envelope] → r 1444 4 fwd complex [cytoplasm] | several | - | - | -
r_1444_4_rvs_complex_formation | KLMA_30093_folding [cell envelope] → r 1444 4 rvs complex [cytoplasm] | several | - | - | -
r_1444_5_fwd_complex_formation | KLMA_20795_folding [cell envelope] → r 1444 5 fwd complex [cytoplasm] | several | - | - | -
r_1444_5_rvs_complex_formation | KLMA_20795_folding [cell envelope] → r 1444 5 rvs complex [cytoplasm] | several | - | - | -
r_1445_2_fwd_complex_formation | KLMA_60531_folding [cell envelope] → r 1445 2 fwd complex [cytoplasm] | several | - | - | -
r_1445_2_rvs_complex_formation | KLMA_60531_folding [cell envelope] → r 1445 2 rvs complex [cytoplasm] | several | - | - | -
r_1445_4_fwd_complex_formation | KLMA_30093_folding [cell envelope] → r 1445 4 fwd complex [cytoplasm] | several | - | - | -
r_1445_4_rvs_complex_formation | KLMA_30093_folding [cell envelope] → r 1445 4 rvs complex [cytoplasm] | several | - | - | -
r_1445_5_fwd_complex_formation | KLMA_20795_folding [cell envelope] → r 1445 5 fwd complex [cytoplasm] | several | - | - | -
r_1445_5_rvs_complex_formation | KLMA_20795_folding [cell envelope] → r 1445 5 rvs complex [cytoplasm] | several | - | - | -
r_1446_1_fwd_complex_formation | KLMA_20795_folding [cell envelope] → r 1446 1 fwd complex [cytoplasm] | several | - | - | -
r_1446_1_rvs_complex_formation | KLMA_20795_folding [cell envelope] → r 1446 1 rvs complex [cytoplasm] | several | - | - | -
r_1447_6_fwd_complex_formation | KLMA_20580_folding [cell envelope] → r 1447 6 fwd complex [cytoplasm] | several | - | - | -
r_1447_6_rvs_complex_formation | KLMA_20580_folding [cell envelope] → r 1447 6 rvs complex [cytoplasm] | several | - | - | -
r_1448_1_fwd_complex_formation | KLMA_60531_folding [cell envelope] → r 1448 1 fwd complex [cytoplasm] | several | - | - | -
r_1448_1_rvs_complex_formation | KLMA_60531_folding [cell envelope] → r 1448 1 rvs complex [cytoplasm] | several | - | - | -
r_1448_4_fwd_complex_formation | KLMA_30093_folding [cell envelope] → r 1448 4 fwd complex [cytoplasm] | several | - | - | -
r_1448_4_rvs_complex_formation | KLMA_30093_folding [cell envelope] → r 1448 4 rvs complex [cytoplasm] | several | - | - | -
r_1448_5_fwd_complex_formation | KLMA_20795_folding [cell envelope] → r 1448 5 fwd complex [cytoplasm] | several | - | - | -
r_1448_5_rvs_complex_formation | KLMA_20795_folding [cell envelope] → r 1448 5 rvs complex [cytoplasm] | several | - | - | -
r_1449_1_fwd_complex_formation | KLMA_60531_folding [cell envelope] → r 1449 1 fwd complex [cytoplasm] | several | - | - | -
r_1449_1_rvs_complex_formation | KLMA_60531_folding [cell envelope] → r 1449 1 rvs complex [cytoplasm] | several | - | - | -
r_1449_5_fwd_complex_formation | KLMA_30093_folding [cell envelope] → r 1449 5 fwd complex [cytoplasm] | several | - | - | -
r_1449_5_rvs_complex_formation | KLMA_30093_folding [cell envelope] → r 1449 5 rvs complex [cytoplasm] | several | - | - | -
r_1449_6_fwd_complex_formation | KLMA_20795_folding [cell envelope] → r 1449 6 fwd complex [cytoplasm] | several | - | - | -
r_1449_6_rvs_complex_formation | KLMA_20795_folding [cell envelope] → r 1449 6 rvs complex [cytoplasm] | several | - | - | -
r_1449_8_fwd_complex_formation | KLMA_50433_folding [cell envelope] → r 1449 8 fwd complex [cytoplasm] | several | - | - | -
r_1449_8_rvs_complex_formation | KLMA_50433_folding [cell envelope] → r 1449 8 rvs complex [cytoplasm] | several | - | - | -
r_1450_1_fwd_complex_formation | KLMA_30093_folding [cell envelope] → r 1450 1 fwd complex [cytoplasm] | several | - | - | -
r_1450_1_rvs_complex_formation | KLMA_30093_folding [cell envelope] → r 1450 1 rvs complex [cytoplasm] | several | - | - | -
r_1450_2_fwd_complex_formation | KLMA_20795_folding [cell envelope] → r 1450 2 fwd complex [cytoplasm] | several | - | - | -
r_1450_2_rvs_complex_formation | KLMA_20795_folding [cell envelope] → r 1450 2 rvs complex [cytoplasm] | several | - | - | -
r_1452_15_fwd_complex_formation | KLMA_30093_folding [cell envelope] → r 1452 15 fwd complex [cytoplasm] | several | - | - | -
r_1452_15_rvs_complex_formation | KLMA_30093_folding [cell envelope] → r 1452 15 rvs complex [cytoplasm] | several | - | - | -
r_1452_16_fwd_complex_formation | KLMA_20795_folding [cell envelope] → r 1452 16 fwd complex [cytoplasm] | several | - | - | -
r_1452_16_rvs_complex_formation | KLMA_20795_folding [cell envelope] → r 1452 16 rvs complex [cytoplasm] | several | - | - | -
r_1452_20_fwd_complex_formation | KLMA_50433_folding [cell envelope] → r 1452 20 fwd complex [cytoplasm] | several | - | - | -
r_1452_20_rvs_complex_formation | KLMA_50433_folding [cell envelope] → r 1452 20 rvs complex [cytoplasm] | several | - | - | -
r_1452_4_fwd_complex_formation | KLMA_60531_folding [cell envelope] → r 1452 4 fwd complex [cytoplasm] | several | - | - | -
r_1452_4_rvs_complex_formation | KLMA_60531_folding [cell envelope] → r 1452 4 rvs complex [cytoplasm] | several | - | - | -
r_1455_11_fwd_complex_formation | KLMA_30093_folding [cell envelope] → r 1455 11 fwd complex [cytoplasm] | several | - | - | -
r_1455_11_rvs_complex_formation | KLMA_30093_folding [cell envelope] → r 1455 11 rvs complex [cytoplasm] | several | - | - | -
r_1455_12_fwd_complex_formation | KLMA_20795_folding [cell envelope] → r 1455 12 fwd complex [cytoplasm] | several | - | - | -
r_1455_12_rvs_complex_formation | KLMA_20795_folding [cell envelope] → r 1455 12 rvs complex [cytoplasm] | several | - | - | -
r_1455_16_fwd_complex_formation | KLMA_50433_folding [cell envelope] → r 1455 16 fwd complex [cytoplasm] | several | - | - | -
r_1455_16_rvs_complex_formation | KLMA_50433_folding [cell envelope] → r 1455 16 rvs complex [cytoplasm] | several | - | - | -
r_1457_11_fwd_complex_formation | KLMA_30093_folding [cell envelope] → r 1457 11 fwd complex [cytoplasm] | several | - | - | -
r_1457_11_rvs_complex_formation | KLMA_30093_folding [cell envelope] → r 1457 11 rvs complex [cytoplasm] | several | - | - | -
r_1457_12_fwd_complex_formation | KLMA_20795_folding [cell envelope] → r 1457 12 fwd complex [cytoplasm] | several | - | - | -
r_1457_12_rvs_complex_formation | KLMA_20795_folding [cell envelope] → r 1457 12 rvs complex [cytoplasm] | several | - | - | -
r_1457_13_fwd_complex_formation | KLMA_20485_folding [cell envelope] → r 1457 13 fwd complex [cytoplasm] | several | - | - | -
r_1457_13_rvs_complex_formation | KLMA_20485_folding [cell envelope] → r 1457 13 rvs complex [cytoplasm] | several | - | - | -
r_1457_1_fwd_complex_formation | KLMA_70354_folding [cell envelope] → r 1457 1 fwd complex [cytoplasm] | several | - | - | -
r_1457_1_rvs_complex_formation | KLMA_70354_folding [cell envelope] → r 1457 1 rvs complex [cytoplasm] | several | - | - | -
r_1460_18_fwd_complex_formation | KLMA_30093_folding [cell envelope] → r 1460 18 fwd complex [cytoplasm] | several | - | - | -
r_1460_18_rvs_complex_formation | KLMA_30093_folding [cell envelope] → r 1460 18 rvs complex [cytoplasm] | several | - | - | -
r_1460_19_fwd_complex_formation | KLMA_20795_folding [cell envelope] → r 1460 19 fwd complex [cytoplasm] | several | - | - | -
r_1460_19_rvs_complex_formation | KLMA_20795_folding [cell envelope] → r 1460 19 rvs complex [cytoplasm] | several | - | - | -
r_1460_1_fwd_complex_formation | KLMA_70354_folding [cell envelope] → r 1460 1 fwd complex [cytoplasm] | several | - | - | -
r_1460_1_rvs_complex_formation | KLMA_70354_folding [cell envelope] → r 1460 1 rvs complex [cytoplasm] | several | - | - | -
r_1460_20_fwd_complex_formation | KLMA_20485_folding [cell envelope] → r 1460 20 fwd complex [cytoplasm] | several | - | - | -
r_1460_20_rvs_complex_formation | KLMA_20485_folding [cell envelope] → r 1460 20 rvs complex [cytoplasm] | several | - | - | -
r_1460_24_fwd_complex_formation | KLMA_50433_folding [cell envelope] → r 1460 24 fwd complex [cytoplasm] | several | - | - | -
r_1460_24_rvs_complex_formation | KLMA_50433_folding [cell envelope] → r 1460 24 rvs complex [cytoplasm] | several | - | - | -
r_1463_9_rvs_complex_formation | KLMA_50232_folding [cell envelope] → r 1463 9 rvs complex [cytoplasm] | several | - | - | -
r_1464_15_fwd_complex_formation | KLMA_60041_folding [cell envelope] → r 1464 15 fwd complex [cytoplasm] | several | - | - | -
r_1464_15_rvs_complex_formation | KLMA_60041_folding [cell envelope] → r 1464 15 rvs complex [cytoplasm] | several | - | - | -
r_1464_18_fwd_complex_formation | KLMA_30093_folding [cell envelope] → r 1464 18 fwd complex [cytoplasm] | several | - | - | -
r_1464_18_rvs_complex_formation | KLMA_30093_folding [cell envelope] → r 1464 18 rvs complex [cytoplasm] | several | - | - | -
r_1464_19_fwd_complex_formation | KLMA_20795_folding [cell envelope] → r 1464 19 fwd complex [cytoplasm] | several | - | - | -
r_1464_19_rvs_complex_formation | KLMA_20795_folding [cell envelope] → r 1464 19 rvs complex [cytoplasm] | several | - | - | -
r_1464_1_fwd_complex_formation | KLMA_70354_folding [cell envelope] → r 1464 1 fwd complex [cytoplasm] | several | - | - | -
r_1464_1_rvs_complex_formation | KLMA_70354_folding [cell envelope] → r 1464 1 rvs complex [cytoplasm] | several | - | - | -
r_1464_20_fwd_complex_formation | KLMA_20485_folding [cell envelope] → r 1464 20 fwd complex [cytoplasm] | several | - | - | -
r_1464_20_rvs_complex_formation | KLMA_20485_folding [cell envelope] → r 1464 20 rvs complex [cytoplasm] | several | - | - | -
r_1464_23_fwd_complex_formation | KLMA_50232_folding [cell envelope] → r 1464 23 fwd complex [cytoplasm] | several | - | - | -
r_1464_23_rvs_complex_formation | KLMA_50232_folding [cell envelope] → r 1464 23 rvs complex [cytoplasm] | several | - | - | -
r_1464_24_fwd_complex_formation | KLMA_10532_folding [cell envelope] → r 1464 24 fwd complex [cytoplasm] | several | - | - | -
r_1464_24_rvs_complex_formation | KLMA_10532_folding [cell envelope] → r 1464 24 rvs complex [cytoplasm] | several | - | - | -
r_1464_25_fwd_complex_formation | KLMA_50433_folding [cell envelope] → r 1464 25 fwd complex [cytoplasm] | several | - | - | -
r_1464_25_rvs_complex_formation | KLMA_50433_folding [cell envelope] → r 1464 25 rvs complex [cytoplasm] | several | - | - | -
r_1464_3_fwd_complex_formation | KLMA_40123_folding [cell envelope] → r 1464 3 fwd complex [cytoplasm] | several | - | - | -
r_1464_3_rvs_complex_formation | KLMA_40123_folding [cell envelope] → r 1464 3 rvs complex [cytoplasm] | several | - | - | -
r_1464_6_fwd_complex_formation | KLMA_10394_folding [cell envelope] → r 1464 6 fwd complex [cytoplasm] | several | - | - | -
r_1464_6_rvs_complex_formation | KLMA_10394_folding [cell envelope] → r 1464 6 rvs complex [cytoplasm] | several | - | - | -
r_1464_7_fwd_complex_formation | KLMA_10071_folding [cell envelope] → r 1464 7 fwd complex [cytoplasm] | several | - | - | -
r_1464_7_rvs_complex_formation | KLMA_10071_folding [cell envelope] → r 1464 7 rvs complex [cytoplasm] | several | - | - | -
r_1464_8_fwd_complex_formation | KLMA_80054_folding [cell envelope] → r 1464 8 fwd complex [cytoplasm] | several | - | - | -
r_1464_8_rvs_complex_formation | KLMA_80054_folding [cell envelope] → r 1464 8 rvs complex [cytoplasm] | several | - | - | -
r_1465_15_fwd_complex_formation | KLMA_30073_folding [cell envelope] → r 1465 15 fwd complex [cytoplasm] | several | - | - | -
r_1465_15_rvs_complex_formation | KLMA_30073_folding [cell envelope] → r 1465 15 rvs complex [cytoplasm] | several | - | - | -
r_1465_17_fwd_complex_formation | KLMA_50232_folding [cell envelope] → r 1465 17 fwd complex [cytoplasm] | several | - | - | -
r_1465_17_rvs_complex_formation | KLMA_50232_folding [cell envelope] → r 1465 17 rvs complex [cytoplasm] | several | - | - | -
r_1465_18_fwd_complex_formation | KLMA_10532_folding [cell envelope] → r 1465 18 fwd complex [cytoplasm] | several | - | - | -
r_1465_18_rvs_complex_formation | KLMA_10532_folding [cell envelope] → r 1465 18 rvs complex [cytoplasm] | several | - | - | -
r_1465_2_fwd_complex_formation | KLMA_40123_folding [cell envelope] → r 1465 2 fwd complex [cytoplasm] | several | - | - | -
r_1465_2_rvs_complex_formation | KLMA_40123_folding [cell envelope] → r 1465 2 rvs complex [cytoplasm] | several | - | - | -
r_1465_5_fwd_complex_formation | KLMA_10394_folding [cell envelope] → r 1465 5 fwd complex [cytoplasm] | several | - | - | -
r_1465_5_rvs_complex_formation | KLMA_10394_folding [cell envelope] → r 1465 5 rvs complex [cytoplasm] | several | - | - | -
r_1465_6_fwd_complex_formation | KLMA_10071_folding [cell envelope] → r 1465 6 fwd complex [cytoplasm] | several | - | - | -
r_1465_6_rvs_complex_formation | KLMA_10071_folding [cell envelope] → r 1465 6 rvs complex [cytoplasm] | several | - | - | -
r_1465_7_fwd_complex_formation | KLMA_80054_folding [cell envelope] → r 1465 7 fwd complex [cytoplasm] | several | - | - | -
r_1465_7_rvs_complex_formation | KLMA_80054_folding [cell envelope] → r 1465 7 rvs complex [cytoplasm] | several | - | - | -
r_1466_1_fwd_complex_formation | KLMA_70354_folding [cell envelope] → r 1466 1 fwd complex [cytoplasm] | several | - | - | -
r_1466_1_rvs_complex_formation | KLMA_70354_folding [cell envelope] → r 1466 1 rvs complex [cytoplasm] | several | - | - | -
r_1466_2_fwd_complex_formation | KLMA_60531_folding [cell envelope] → r 1466 2 fwd complex [cytoplasm] | several | - | - | -
r_1466_2_rvs_complex_formation | KLMA_60531_folding [cell envelope] → r 1466 2 rvs complex [cytoplasm] | several | - | - | -
r_1466_4_fwd_complex_formation | KLMA_60041_folding [cell envelope] → r 1466 4 fwd complex [cytoplasm] | several | - | - | -
r_1466_4_rvs_complex_formation | KLMA_60041_folding [cell envelope] → r 1466 4 rvs complex [cytoplasm] | several | - | - | -
r_1466_5_fwd_complex_formation | KLMA_30093_folding [cell envelope] → r 1466 5 fwd complex [cytoplasm] | several | - | - | -
r_1466_5_rvs_complex_formation | KLMA_30093_folding [cell envelope] → r 1466 5 rvs complex [cytoplasm] | several | - | - | -
r_1466_6_fwd_complex_formation | KLMA_20795_folding [cell envelope] → r 1466 6 fwd complex [cytoplasm] | several | - | - | -
r_1466_6_rvs_complex_formation | KLMA_20795_folding [cell envelope] → r 1466 6 rvs complex [cytoplasm] | several | - | - | -
r_1466_7_fwd_complex_formation | KLMA_20485_folding [cell envelope] → r 1466 7 fwd complex [cytoplasm] | several | - | - | -
r_1466_7_rvs_complex_formation | KLMA_20485_folding [cell envelope] → r 1466 7 rvs complex [cytoplasm] | several | - | - | -
r_1466_9_fwd_complex_formation | KLMA_50433_folding [cell envelope] → r 1466 9 fwd complex [cytoplasm] | several | - | - | -
r_1466_9_rvs_complex_formation | KLMA_50433_folding [cell envelope] → r 1466 9 rvs complex [cytoplasm] | several | - | - | -
r_1467_11_fwd_complex_formation | KLMA_60041_folding [cell envelope] → r 1467 11 fwd complex [cytoplasm] | several | - | - | -
r_1467_11_rvs_complex_formation | KLMA_60041_folding [cell envelope] → r 1467 11 rvs complex [cytoplasm] | several | - | - | -
r_1467_12_fwd_complex_formation | KLMA_30093_folding [cell envelope] → r 1467 12 fwd complex [cytoplasm] | several | - | - | -
r_1467_12_rvs_complex_formation | KLMA_30093_folding [cell envelope] → r 1467 12 rvs complex [cytoplasm] | several | - | - | -
r_1467_13_fwd_complex_formation | KLMA_20795_folding [cell envelope] → r 1467 13 fwd complex [cytoplasm] | several | - | - | -
r_1467_13_rvs_complex_formation | KLMA_20795_folding [cell envelope] → r 1467 13 rvs complex [cytoplasm] | several | - | - | -
r_1467_14_fwd_complex_formation | KLMA_20485_folding [cell envelope] → r 1467 14 fwd complex [cytoplasm] | several | - | - | -
r_1467_14_rvs_complex_formation | KLMA_20485_folding [cell envelope] → r 1467 14 rvs complex [cytoplasm] | several | - | - | -
r_1467_17_fwd_complex_formation | KLMA_50433_folding [cell envelope] → r 1467 17 fwd complex [cytoplasm] | several | - | - | -
r_1467_17_rvs_complex_formation | KLMA_50433_folding [cell envelope] → r 1467 17 rvs complex [cytoplasm] | several | - | - | -
r_1467_1_fwd_complex_formation | KLMA_70354_folding [cell envelope] → r 1467 1 fwd complex [cytoplasm] | several | - | - | -
r_1467_1_rvs_complex_formation | KLMA_70354_folding [cell envelope] → r 1467 1 rvs complex [cytoplasm] | several | - | - | -
r_1467_4_fwd_complex_formation | KLMA_60531_folding [cell envelope] → r 1467 4 fwd complex [cytoplasm] | several | - | - | -
r_1467_4_rvs_complex_formation | KLMA_60531_folding [cell envelope] → r 1467 4 rvs complex [cytoplasm] | several | - | - | -
r_1468_15_fwd_complex_formation | KLMA_30073_folding [cell envelope] → r 1468 15 fwd complex [cytoplasm] | several | - | - | -
r_1468_15_rvs_complex_formation | KLMA_30073_folding [cell envelope] → r 1468 15 rvs complex [cytoplasm] | several | - | - | -
r_1468_17_fwd_complex_formation | KLMA_50232_folding [cell envelope] → r 1468 17 fwd complex [cytoplasm] | several | - | - | -
r_1468_17_rvs_complex_formation | KLMA_50232_folding [cell envelope] → r 1468 17 rvs complex [cytoplasm] | several | - | - | -
r_1468_18_fwd_complex_formation | KLMA_10532_folding [cell envelope] → r 1468 18 fwd complex [cytoplasm] | several | - | - | -
r_1468_18_rvs_complex_formation | KLMA_10532_folding [cell envelope] → r 1468 18 rvs complex [cytoplasm] | several | - | - | -
r_1468_2_fwd_complex_formation | KLMA_40123_folding [cell envelope] → r 1468 2 fwd complex [cytoplasm] | several | - | - | -
r_1468_2_rvs_complex_formation | KLMA_40123_folding [cell envelope] → r 1468 2 rvs complex [cytoplasm] | several | - | - | -
r_1468_5_fwd_complex_formation | KLMA_10394_folding [cell envelope] → r 1468 5 fwd complex [cytoplasm] | several | - | - | -
r_1468_5_rvs_complex_formation | KLMA_10394_folding [cell envelope] → r 1468 5 rvs complex [cytoplasm] | several | - | - | -
r_1468_6_fwd_complex_formation | KLMA_10071_folding [cell envelope] → r 1468 6 fwd complex [cytoplasm] | several | - | - | -
r_1468_6_rvs_complex_formation | KLMA_10071_folding [cell envelope] → r 1468 6 rvs complex [cytoplasm] | several | - | - | -
r_1468_7_fwd_complex_formation | KLMA_80054_folding [cell envelope] → r 1468 7 fwd complex [cytoplasm] | several | - | - | -
r_1468_7_rvs_complex_formation | KLMA_80054_folding [cell envelope] → r 1468 7 rvs complex [cytoplasm] | several | - | - | -
r_1469_15_fwd_complex_formation | KLMA_30073_folding [cell envelope] → r 1469 15 fwd complex [cytoplasm] | several | - | - | -
r_1469_15_rvs_complex_formation | KLMA_30073_folding [cell envelope] → r 1469 15 rvs complex [cytoplasm] | several | - | - | -
r_1469_17_fwd_complex_formation | KLMA_50232_folding [cell envelope] → r 1469 17 fwd complex [cytoplasm] | several | - | - | -
r_1469_17_rvs_complex_formation | KLMA_50232_folding [cell envelope] → r 1469 17 rvs complex [cytoplasm] | several | - | - | -
r_1469_18_fwd_complex_formation | KLMA_10532_folding [cell envelope] → r 1469 18 fwd complex [cytoplasm] | several | - | - | -
r_1469_18_rvs_complex_formation | KLMA_10532_folding [cell envelope] → r 1469 18 rvs complex [cytoplasm] | several | - | - | -
r_1469_2_fwd_complex_formation | KLMA_40123_folding [cell envelope] → r 1469 2 fwd complex [cytoplasm] | several | - | - | -
r_1469_2_rvs_complex_formation | KLMA_40123_folding [cell envelope] → r 1469 2 rvs complex [cytoplasm] | several | - | - | -
r_1469_3_fwd_complex_formation | KLMA_60074_folding [cell envelope] → r 1469 3 fwd complex [cytoplasm] | several | - | - | -
r_1469_3_rvs_complex_formation | KLMA_60074_folding [cell envelope] → r 1469 3 rvs complex [cytoplasm] | several | - | - | -
r_1469_5_fwd_complex_formation | KLMA_10394_folding [cell envelope] → r 1469 5 fwd complex [cytoplasm] | several | - | - | -
r_1469_5_rvs_complex_formation | KLMA_10394_folding [cell envelope] → r 1469 5 rvs complex [cytoplasm] | several | - | - | -
r_1469_6_fwd_complex_formation | KLMA_10071_folding [cell envelope] → r 1469 6 fwd complex [cytoplasm] | several | - | - | -
r_1469_6_rvs_complex_formation | KLMA_10071_folding [cell envelope] → r 1469 6 rvs complex [cytoplasm] | several | - | - | -
r_1469_7_fwd_complex_formation | KLMA_80054_folding [cell envelope] → r 1469 7 fwd complex [cytoplasm] | several | - | - | -
r_1469_7_rvs_complex_formation | KLMA_80054_folding [cell envelope] → r 1469 7 rvs complex [cytoplasm] | several | - | - | -
r_1470_10_fwd_complex_formation | KLMA_10532_folding [cell envelope] → r 1470 10 fwd complex [cytoplasm] | several | - | - | -
r_1470_10_rvs_complex_formation | KLMA_10532_folding [cell envelope] → r 1470 10 rvs complex [cytoplasm] | several | - | - | -
r_1470_1_fwd_complex_formation | KLMA_40123_folding [cell envelope] → r 1470 1 fwd complex [cytoplasm] | several | - | - | -
r_1470_1_rvs_complex_formation | KLMA_40123_folding [cell envelope] → r 1470 1 rvs complex [cytoplasm] | several | - | - | -
r_1470_2_fwd_complex_formation | KLMA_60074_folding [cell envelope] → r 1470 2 fwd complex [cytoplasm] | several | - | - | -
r_1470_2_rvs_complex_formation | KLMA_60074_folding [cell envelope] → r 1470 2 rvs complex [cytoplasm] | several | - | - | -
r_1470_3_fwd_complex_formation | KLMA_10394_folding [cell envelope] → r 1470 3 fwd complex [cytoplasm] | several | - | - | -
r_1470_3_rvs_complex_formation | KLMA_10394_folding [cell envelope] → r 1470 3 rvs complex [cytoplasm] | several | - | - | -
r_1470_4_fwd_complex_formation | KLMA_10071_folding [cell envelope] → r 1470 4 fwd complex [cytoplasm] | several | - | - | -
r_1470_4_rvs_complex_formation | KLMA_10071_folding [cell envelope] → r 1470 4 rvs complex [cytoplasm] | several | - | - | -
r_1470_5_fwd_complex_formation | KLMA_80054_folding [cell envelope] → r 1470 5 fwd complex [cytoplasm] | several | - | - | -
r_1470_5_rvs_complex_formation | KLMA_80054_folding [cell envelope] → r 1470 5 rvs complex [cytoplasm] | several | - | - | -
r_1470_7_fwd_complex_formation | KLMA_30073_folding [cell envelope] → r 1470 7 fwd complex [cytoplasm] | several | - | - | -
r_1470_7_rvs_complex_formation | KLMA_30073_folding [cell envelope] → r 1470 7 rvs complex [cytoplasm] | several | - | - | -
r_1470_9_fwd_complex_formation | KLMA_50232_folding [cell envelope] → r 1470 9 fwd complex [cytoplasm] | several | - | - | -
r_1470_9_rvs_complex_formation | KLMA_50232_folding [cell envelope] → r 1470 9 rvs complex [cytoplasm] | several | - | - | -
r_1471_16_fwd_complex_formation | KLMA_30073_folding [cell envelope] → r 1471 16 fwd complex [cytoplasm] | several | - | - | -
r_1471_16_rvs_complex_formation | KLMA_30073_folding [cell envelope] → r 1471 16 rvs complex [cytoplasm] | several | - | - | -
r_1472_16_fwd_complex_formation | KLMA_30073_folding [cell envelope] → r 1472 16 fwd complex [cytoplasm] | several | - | - | -
r_1472_16_rvs_complex_formation | KLMA_30073_folding [cell envelope] → r 1472 16 rvs complex [cytoplasm] | several | - | - | -
r_1473_15_fwd_complex_formation | KLMA_30073_folding [cell envelope] → r 1473 15 fwd complex [cytoplasm] | several | - | - | -
r_1473_15_rvs_complex_formation | KLMA_30073_folding [cell envelope] → r 1473 15 rvs complex [cytoplasm] | several | - | - | -
r_1473_18_fwd_complex_formation | KLMA_50232_folding [cell envelope] → r 1473 18 fwd complex [cytoplasm] | several | - | - | -
r_1473_18_rvs_complex_formation | KLMA_50232_folding [cell envelope] → r 1473 18 rvs complex [cytoplasm] | several | - | - | -